Cholesterol metabolism in Homo sapiens
Subsystem of blankName (saracardoso/Metabolic_Models), a genome-scale metabolic model of Homo sapiens. It holds 57 reactions and 31 genes.

reaction | equation | compartment | EC | gene rule | PMID
MAR01437 | acetoacetyl-CoA + acetyl-CoA + H2O -> CoA + H+ + HMG-CoA | cytosol | 2.3.3.10 | HMGCS1 | 7913309, 11087424, 11108725, 1358203, 7893153 Closed in the default model.
MAR01451 | (R)-5-diphosphomevalonate + ATP -> ADP + CO2 + isopentenyl-pPP + Pi | cytosol | 4.1.1.33 | MVD | 8626466, 11108725, 12121718, 12520181, 12736493, 12913254, 14972328, 15467276, 17180682, 8626466, 9375384
MAR01457 | dimethylallyl-PP + isopentenyl-pPP -> geranyl-PP + PPi | cytosol | 2.5.1.1, 2.5.1.10, 2.5.1.29 | GGPS1 or FDPS | 10026212, 9741684, 16684881, 11108725, 12121718, 17180682, 7295734, 8119922, 8188698
MAR01460 | geranyl-PP + isopentenyl-pPP -> farnesyl-PP + PPi | cytosol | 2.5.1.1, 2.5.1.10, 2.5.1.29 | GGPS1 or FDPS | 10026212, 9741684, 16684881, 11108725, 12121718, 17180682, 7295734, 8119922, 8188698
MAR01531 | H+ + NADH + O2 + provitamin D3 -> 27alpha-hydroxy-7-dehydrocholesterol + H2O + NAD+ | cytosol | 1.14.13.15 | CYP27A1 | 11254748, 12581873
MAR01570 | H+ + NADPH + zymosterol -> cholestenol + NADP+ | cytosol | 1.3.1.72 | DHCR24 | 12162789, 9291139, 9638657
MAR01577 | HMG-CoA -> acetoacetate + acetyl-CoA | mitochondria | 4.1.3.4 | HMGCL or HMGCLL1 | 8440722, 164460, 8440722
MAR01576 | acetoacetate + ATP + CoA -> acetoacetyl-CoA + AMP + PPi | mitochondria | 6.2.1.16 | AACS | 4073493 Closed in the default model.
MAR03105 | acetoacetyl-CoA + CoA <-> 2 acetyl-CoA | peroxisome | 2.3.1.9 | ACAT2 | 10064897, 10806397, 1121274, 11330060, 15733928, 1679347, 16927236, 17236799, 1735445, 1979337, 3194209, 6131897, 6378901, 7911016, 8241273
MAR04630 | 2 H+ + HMG-CoA + 2 NADPH -> (R)-mevalonate + CoA + 2 NADP+ | peroxisome | 1.1.1.34 | HMGCR | 10698924, 11108725, 12454262, 3745272, 3883347 Closed in the default model.
Mevalonate Kinase (ATP) | (R)-mevalonate + ATP -> ADP + H+ + (R)-5-phosphomevalonate | peroxisome | 2.7.1.36 | MVK | 11111079
Phosphomevalonate Kinase | ATP + (R)-5-phosphomevalonate -> ADP + (R)-5-diphosphomevalonate | peroxisome | 2.7.4.2 | PMVK | 11111079
Diphosphomevalonate Decarboxylase | ATP + (R)-5-diphosphomevalonate -> ADP + CO2 + isopentenyl-pPP + Pi | peroxisome | 4.1.1.33 | MVD | 8188698
Dimethylallyltranstransferase | isopentenyl-pPP + dimethylallyl-PP -> PPi + geranyl-PP | peroxisome | 2.5.1.1 | FDPS | 8188698
Geranyltranstransferase | isopentenyl-pPP + geranyl-PP -> PPi + farnesyl-PP | peroxisome | 2.5.1.10 | FDPS | 8188698
Isopentenyl-Diphosphate D-Isomerase | isopentenyl-pPP <-> dimethylallyl-PP | peroxisome | 5.3.3.2 | IDI1 or IDI2 | 11111079
Hydroxymethylglutaryl Coenzyme A Lyase | HMG-CoA -> acetyl-CoA + acetoacetate | peroxisome | 4.1.3.4 | HMGCL | 11111079
Cytochrome P450 Lanosterol 14-Alpha-Demethylase (NADP) | 2 H+ + lanosterol + 3 NADPH + 3 O2 -> 4,4-dimethyl-5alpha-cholesta-8,14,24-trien-3beta-ol + formate + 4 H2O + 3 NADP+ | cytosol | 1.14.14.1 | CYP4F8 | 10405341
Cholesterol Monooxygenase | cholesterol + H+ + NADPH + O2 -> H2O + NADP+ + 20-hydroxycholesterol | mitochondria | - | - | 1525048 Closed in the default model.
Squalene Synthase | H+ + NADPH + 2 farnesyl-PP -> NADP+ + 2 PPi + squalene | endoplasmic reticulum | 2.5.1.21 | FDFT1 | 1318747
Squalene Epoxidase, Endoplasmic Reticular (NADP) | H+ + NADPH + O2 + squalene -> H2O + NADP+ + squalene 2,3-oxide | endoplasmic reticulum | 1.14.99.7 | SQLE | 1964954
Lanosterol Synthase | squalene 2,3-oxide -> lanosterol | endoplasmic reticulum | 5.4.99.7 | LSS | 17925399, 17925400, 18830876, 18830877
Lanosterol, NADPH:Oxygen Oxidoreductase (14-Methyl Cleaving) | 2 H+ + 3 NADPH + 3 O2 + lanosterol -> formate + 4 H2O + 3 NADP+ + 4,4-dimethyl-5alpha-cholesta-8,14,24-trien-3beta-ol | endoplasmic reticulum | 1.14.13.70 | CYP51A1 | 11969204, 7946524
C-14 Sterol Reductase | H+ + NADPH + 4,4-dimethyl-5alpha-cholesta-8,14,24-trien-3beta-ol -> NADP+ + 14-demethyllanosterol | endoplasmic reticulum | 1.3.1.70 | TM7SF2 | 16784888 Closed in the default model.
C-4 Sterol Methyl Oxidase (4, 4-Dimethylzymosterol) | 3 H+ + 3 NADPH + 3 O2 + 14-demethyllanosterol -> 4 H2O + 3 NADP+ + 4alpha-carboxy-4beta-methyl-5alpha-cholesta-8,24-dien-3beta-ol | endoplasmic reticulum | 4.2.1.17 | MSMO1 | -
C-3 Sterol Dehydrogenase (4-Methylzymosterol) | NADP+ + 4alpha-carboxy-4beta-methyl-5alpha-cholesta-8,24-dien-3beta-ol -> CO2 + H+ + NADPH + 3-keto-4-methylzymosterol | endoplasmic reticulum | - | NSDHL | 10710235, 14506130
C-4 Methyl Sterol Oxidase | NADP+ + O2 + 3-keto-4-methylzymosterol -> CO2 + H+ + NADPH + Zymosterol Intermediate 2 | endoplasmic reticulum | - | NSDHL | -
C-3 Sterol Keto Reductase (Zymosterol) | H+ + NADPH + Zymosterol Intermediate 2 -> NADP+ + zymosterol | endoplasmic reticulum | 4.2.1.17 | HSD17B4 | 12829805
3-Beta-Hydroxysteroid-Delta (8), Delta (7)-Isomerase | zymosterol -> 5alpha-cholesta-7,24-dien-3beta-ol | endoplasmic reticulum | 5.3.3.5 | EBP | 10391219
Lathosterol Oxidase | H+ + NADPH + O2 + 5alpha-cholesta-7,24-dien-3beta-ol -> 2 H2O + NADP+ + 7-dehydrodesmosterol | endoplasmic reticulum | 1.3.3.2 | SC5D | 10344195
7-Dehydrocholesterol Reductase | H+ + NADPH + 7-dehydrodesmosterol -> NADP+ + desmosterol | endoplasmic reticulum | 1.3.1.21 | DHCR7 | 9465114
24-Dehydrocholesterol Reductase [Precursor] | FADH2 + desmosterol -> cholesterol + FAD | endoplasmic reticulum | 2.3.1.42 | DHCR24 | 17984220, 19520779, 19520780 Closed in the default model.
Desmosterol Reductase | H+ + NADPH + desmosterol -> cholesterol + NADP+ | endoplasmic reticulum | - | DHCR24 | 17015489, 18216769, 6833883, 11229876 Closed in the default model.
Lanosterol D24-Reductase | NADP+ + lathosterol <-> H+ + NADPH + 5alpha-cholesta-7,24-dien-3beta-ol | endoplasmic reticulum | 1.3.1.72 | DHCR24 | 7946524
Delta24-Sterol Reductase | H+ + NADPH + zymosterol -> NADP+ + cholestenol | endoplasmic reticulum | 1.3.1.72 | DHCR24 | 12162789, 9291139, 9638657 Closed in the default model.
3-Beta-Hydroxysteroid-Delta (8), Delta (7)-Isomerase | cholestenol -> lathosterol | endoplasmic reticulum | 5.3.3.5 | EBP | 10391219
Lathosterol Oxidase | H+ + NADPH + O2 + lathosterol -> 2 H2O + NADP+ + provitamin D3 | endoplasmic reticulum | 1.3.3.2 | SC5D or CYP7A1 | 10344195 Closed in the default model.
7-Dehydrocholesterol Reductase | H+ + NADPH + provitamin D3 -> cholesterol + NADP+ | endoplasmic reticulum | 1.3.1.21 | DHCR7 | 15670717 Closed in the default model.
5Alpha-Cholest-7-En-3Beta-Ol Delta7-Delta8-Isomerase | lathosterol <-> cholestenol | endoplasmic reticulum | 5.3.3.5 | EBP | 12133002, 4475632, 5810070
C-4 Methyl Sterol Oxidase | NAD+ + O2 + 3-keto-4-methylzymosterol -> CO2 + H+ + NADH + Zymosterol Intermediate 2 | endoplasmic reticulum | - | MSMO1 or NSDHL | -
Hydroxysteroid (17-Beta) Dehydrogenase 7 | 3 H+ + NADP+ + 3-keto-4-methylzymosterol -> NADPH + 4alpha-methylzymosterol | endoplasmic reticulum | 1.1.1.270 | HSD17B7 | 10544267, 12732193, 12829805 Closed in the default model.
Biosynthesis of Steroids Enzyme Catalyzed | 2 H2O + 4alpha-methylzymosterol -> CO2 + 6 H+ + zymosterol | endoplasmic reticulum | - | - | 11108725 Closed in the default model.
C-3 Sterol Dehydrogenase (4-Methylzymosterol) | NAD+ + 4alpha-carboxy-4beta-methyl-5alpha-cholesta-8,24-dien-3beta-ol -> CO2 + H+ + NADH + 3-keto-4-methylzymosterol | endoplasmic reticulum | - | NSDHL | 12829805
4, 4-Dimethyl-5A-Cholesta-8, 24-Dien-3B-Ol:NADP+ D14-Oxidoreductase | NADP+ + 14-demethyllanosterol <-> H+ + NADPH + 4,4-dimethyl-5alpha-cholesta-8,14,24-trien-3beta-ol | endoplasmic reticulum | 1.3.1.70 | TM7SF2 | 11969204, 7946524
Methylsterol Monooxygenase | H+ + NADPH + 2 O2 + 14-demethyllanosterol -> 2 H2O + NADP+ + 4alpha-carboxy-4beta-methyl-5alpha-cholesta-8,24-dien-3beta-ol | endoplasmic reticulum | 1.14.13.72 | - | 14653780, 6299366, 7430141
Presqualene Diphosphate:Farnesyl-Diphosphate Farnesyltransferase | H+ + NADPH + presqualene-PP <-> NADP+ + PPi + squalene | endoplasmic reticulum | 2.5.1.21 | FDFT1 | 10449533, 1527001, 7864626, 8509416
Farnesyl-Diphosphate:Farnesyl-Diphosphate Farnesyltransferase | 2 farnesyl-PP <-> PPi + presqualene-PP | endoplasmic reticulum | 2.5.1.21 | FDFT1 | 11108725, 1527001, 17180682, 7864626, 8509416
RE3180C | 3 24,25-dihydrolanosterol + CO2 -> 2 H2O + 3 4,4-Dimethylcholesta-8(9),14-Dien-3Beta-Ol + 4 One Carbon Unit | cytosol | - | - | 11111101 Closed in the default model.
Delta14-Sterol Reductase | H+ + NADPH + 4,4-Dimethylcholesta-8(9),14-Dien-3Beta-Ol -> 4,4-dimethyl-5alpha-cholesta-8-en-3-beta-ol + NADP+ | cytosol | 1.3.1.70 | TM7SF2 | 11111101 Closed in the default model.
RE3181C | CO2 + 3 lanosterol -> 3 4,4-dimethyl-5alpha-cholesta-8,14,24-trien-3beta-ol + 2 H2O + 4 One Carbon Unit | cytosol | - | - | 11111101 Closed in the default model.
Hydrolysis of 1-Gamma-Linolenoyl-Cholesterol, Cholesterol-Ester (18:3, Delta 6, 9, 12) | H2O + 1-Gamma-Linolenoyl-Cholesterol, Cholesterol-Ester (18:3, Delta 6, 9, 12) -> cholesterol + gamma-linolenate + H+ | lysosome | 3.1.1.13 | LIPA or CEL | 377822 Closed in the default model.
Hydrolysis of 1-Linoleoyl-Cholesterol, Cholesterol-Ester (18:2, Delta 9, 12) | H2O + 1-Linoleoyl-Cholesterol, Cholesterol-Ester (18:2, Delta 9, 12) -> cholesterol + H+ + linoleate | lysosome | 3.1.1.13 | LIPA or CEL | 377822 Closed in the default model.
Hydrolysis of 1-Vaccenoyl-Cholesterol, Cholesterol-Ester (18:1, Delta 11) | H2O + 1-Vaccenoyl-Cholesterol, Cholesterol-Ester (18:1, Delta 11) -> cholesterol + cis-vaccenic acid + H+ | lysosome | 3.1.1.13 | LIPA or CEL | 377822 Closed in the default model.
Hydrolysis of 1-Timnodnoyl-Cholesterol, Cholesterol-Ester (20:5, Delta 5, 8, 11, 14, 17) | H2O + 1-Timnodnoyl-Cholesterol, Cholesterol-Ester (20:5, Delta 5,8,11,14,17) -> cholesterol + EPA + H+ | lysosome | 3.1.1.13 | LIPA or CEL | 377822 Closed in the default model.
Hydrolysis of Cholesteryl Arachidonate, Cholesterol-Ester (20:4, Delta 5, 8, 11, 14) | H2O + Cholesteryl Arachidonate, Cholesterol-Ester (20:4, Delta 5,8,11,14) -> arachidonate + cholesterol + H+ | lysosome | 3.1.1.13 | LIPA or CEL | 377822 Closed in the default model.
Hydrolysis of Cholesteryl Docosahexanoate, Cholesterol-Ester (22:6, Delta 4, 7, 10, 13, 16, 19) | H2O + Cholesteryl Docosahexanoate, Cholesterol-Ester (22:6, Delta 4,7,10,13,16,19) -> cholesterol + DHA + H+ | lysosome | 3.1.1.13 | LIPA or CEL | 377822 Closed in the default model.
Formation of Mevalonate-Lactone | (R)-mevalonate + H+ -> H2O + Mevalonate-Lactone | cytosol | - | - | 11522061 Closed in the default model.

Genes: HMGCS1, MVD, GGPS1, FDPS, CYP27A1, DHCR24, AACS, HMGCL, HMGCLL1, ACAT2, HMGCR, TM7SF2, NSDHL, HSD17B4, MSMO1, DHCR7, EBP, IDI1, IDI2, CYP4F8, LSS, SC5D, CYP7A1, MVK, PMVK, SQLE, FDFT1, CYP51A1, HSD17B7, LIPA, CEL